# De Novo Triacylglycerol Biosynthesis TG(10:0/19:0/21:0) (SMP0158737)

Organism: Bos taurus
Category: Metabolite Pathway / Metabolic
Propagated by homology from SMP0026934

## Summary
A triglyceride (TG, triacylglycerol, TAG, or triacylglyceride) is an ester derived from glycerol and three fatty acids. Triglycerides are the main constituents of body fat in humans and other animals, as well as vegetable fat. They are also present in the blood to enable the bidirectional transference of adipose fat and blood glucose from the liver, and are a major component of human skin oils. (Wikipedia) De novo biosynthesis of triglycerides is also known as the phosphatidic acid pathway, and it is mainly associated with the liver and adipose tissue. All membrane-localized enzymes are coloured dark green in the image. First, dihydroxyacetone phosphate (or glycerone phosphate) from glycolysis is used by the cytosolic enzyme glycerol-3-phosphate dehydrogenase [NAD(+)] to synthesize sn-glycerol 3-phosphate. Second, the mitochondrial outer membrane enzyme glycerol-3-phosphate acyltransferase esterifies an acyl-group to the sn-1 position of sn-glycerol 3-phosphate to form 1-acyl-sn-glycerol 3-phosphate (lysophosphatidic acid or LPA). The next three steps are localized to the endoplasmic reticulum membrane. The enzyme 1-acyl-sn-glycerol-3-phosphate acyltransferase converts LPA into phosphatidic acid (1,2-diacyl-sn-glycerol 3-phosphate) by esterifying an acyl-group to the sn-2 position of the glycerol backbone. Next, magnesium-dependent phosphatidate phosphatase catalyzes the conversion of phosphatidic acid into diacylglycerol. Last, the enzyme diacylglycerol O-acyltransferase synthesizes triacylglycerol from diacylglycerol and a fatty acyl-CoA.

## Reactions among these elements
1. Dihydroxyacetone phosphate + NADH => Glycerol 3-phosphate + NAD; catalysed by Glycerol-3-phosphate dehydrogenase [NAD(+)], cytoplasmic (GPD1)
2. Decanoyl-CoA + Glycerol 3-phosphate => Coenzyme A + LysoPA(10:0/0:0); catalysed by Glycerol-3-phosphate acyltransferase (GNPAT), glycerol-3-phosphate acyltransferase
3. LysoPA(10:0/0:0) + Nonadecanoyl-CoA => Coenzyme A + PA(10:0/19:0); catalysed by 1-Acyl-sn-glycerol-3-phosphate acyltransferase (AGPAT1)
4. PA(10:0/19:0) + Water => DG(10:0/19:0/0:0) + Phosphate; catalysed by Phosphatidate phosphatase
5. DG(10:0/19:0/0:0) + Heneicosanoyl-CoA => TG(10:0/19:0/21:0) + Coenzyme A; catalysed by Diacylglycerol O-acyltransferase

## Proteins
Glycerol-3-phosphate dehydrogenase [NAD(+)], cytoplasmic (GPD1, Q5EA88)

## Metabolites
Coenzyme A; Decanoyl-CoA; DG(10:0/19:0/0:0); Dihydroxyacetone phosphate; Glycerol 3-phosphate; Heneicosanoyl-CoA; Hydrogen Ion; LysoPA(10:0/0:0); NAD; NADH; Nonadecanoyl-CoA; PA(10:0/19:0); Phosphate; TG(10:0/19:0/21:0); Water

## References
PMID 16305752, PMID 16276094, PMID 11860120, PMID 19393038, PMID 11827942, PMID 12077321